One subsystem of KBase model GCF_000025225.2, a genome-scale metabolic model of Mageeibacillus indolicus UPII9-5: 4 reactions.
The model file names no subsystems; reactions are grouped by the subsystem or pathway that their identifiers have in BiGG, VMH, KEGG or MetaCyc, so a group may be only a fragment of its pathway.

- CO2 + NH3 + L-Glutamate -> H2O + 2 H+ + N-Carbamyl-L-glutamate in the cytosol. N-carbamyl-L-glutamate amidohydrolase (EC 3.5.1.87), no gene assigned.
- H+ + N-Carbamyl-L-glutamate -> H2O + Hydantoin-propionate in the cytosol. rxn03329, no gene assigned.
- H+ + 4-Imidazolone-5-propanoate -> H2O + Urocanate in the cytosol. 4,5-Dihydro-4-oxo-5-imidazolepropanoate hydro-lyase (EC 4.2.1.49), no gene assigned.
- NH3 + Urocanate -> L-Histidine in the cytosol. L-histidine ammonia-lyase (urocanate-forming) (EC 4.3.1.3), no gene assigned.

Subsystem: Histidine metabolism